One subsystem of AGORA2 Aeromonas hydrophila SNUFPC A8, a genome-scale metabolic model of Aeromonas hydrophila SNUFPC A8, version 2.01: 340 reactions (part 1 of 2).

- 1,5-Diaminopentane [extracellular space] ⇌ 1,5-Diaminopentane [periplasm]. 1,5-Diaminopentane diffusion extracellular to periplasm, no gene assigned.
- 1,5-Diaminopentane [cytosol] + H+ [periplasm] + L-lysine [periplasm] ⇌ 1,5-Diaminopentane [periplasm] + H+ [cytosol] + L-lysine [cytosol]. Lysine/Cadaverine antiporter, periplasmatic, no gene assigned.
- H+ [periplasm] + L-lysine [cytosol] ⇌ H+ [cytosol] + L-lysine [periplasm]. L-lysine transport out via proton antiport reversible, periplasmatic, no gene assigned.
- L-lysine [extracellular space] ⇌ L-lysine [periplasm]. L-lysine diffusion extracellular to periplasm, no gene assigned.
- ATP [cytosol] + H2O [cytosol] + L-lysine [periplasm] → ADP [cytosol] + H+ [cytosol] + L-lysine [cytosol] + phosphate [cytosol]. L-lysine transport via ABC system, periplasmatic (EC 3.6.3.21), no gene assigned.
- 2-Demethylmenaquinone 8 [extracellular space] ⇌ 2-Demethylmenaquinone 8 [periplasm]. 2-Demethylmenaquinone 8 diffusion extracellular to periplasm, no gene assigned.
- 2-Demethylmenaquinone 8 [periplasm] + ATP [cytosol] + H2O [cytosol] → 2-Demethylmenaquinone 8 [cytosol] + ADP [cytosol] + H+ [cytosol] + phosphate [cytosol]. 2-Demethylmenaquinone 8 uptake via ABC transporter, periplasmatic, no gene assigned.
- 2-Hydroxyphenylacetate [extracellular space] ⇌ 2-Hydroxyphenylacetate [periplasm]. 2-Hydroxyphenylacetate diffusion extracellular to periplasm, no gene assigned.
- 2-Hydroxyphenylacetate [periplasm] + H+ [periplasm] ⇌ 2-Hydroxyphenylacetate [cytosol] + H+ [cytosol]. 2-Hydroxyphenylacetate transport in via proton symport reversible, periplasmatic, no gene assigned.
- L-dopa [extracellular space] ⇌ L-dopa [periplasm]. L-dopa diffusion extracellular to periplasm, no gene assigned.
- L-dopa [periplasm] + Dopamine [cytosol] ⇌ L-dopa [cytosol] + Dopamine [periplasm]. L-Dopa/Dopamine antiport, periplasmatic, no gene assigned.
- Dopamine [extracellular space] ⇌ Dopamine [periplasm]. Dopamine diffusion extracellular to periplasm, no gene assigned.
- 5-Fluorouracil [extracellular space] ⇌ 5-Fluorouracil [periplasm]. 5-Fluorouracil diffusion extracellular to periplasm, no gene assigned.
- 5-Fluorouracil [periplasm] ⇌ 5-Fluorouracil [cytosol]. 5-Fluorouracil transport via Faciliated Diffusion, periplasmatic, no gene assigned.
- Acetaldehyde [extracellular space] ⇌ Acetaldehyde [periplasm]. acetaldehyde diffusion extracellular to periplasm, no gene assigned.
- Acetaldehyde [periplasm] ⇌ Acetaldehyde [cytosol]. Acetaldehyde Reversible Transport, periplasmatic, no gene assigned.
- N-acetyl-D-glucosamine [extracellular space] ⇌ N-acetyl-D-glucosamine [periplasm]. N-acetyl-D-glucosamine diffusion extracellular to periplasm, no gene assigned.
- N-acetyl-D-glucosamine [periplasm] + Phosphoenolpyruvate [cytosol] → N-acetyl-D-glucosamine 6-phosphate(2-) [cytosol] + Pyruvate [cytosol]. N-Acetyl-D-glucosamine transport via PEP:Pyr PTS, periplasmatic, no gene assigned.
- (R)-Acetoin [extracellular space] ⇌ (R)-Acetoin [periplasm]. (R)-Acetoin diffusion extracellular to periplasm, no gene assigned.
- (R)-Acetoin [periplasm] ⇌ (R)-Acetoin [cytosol]. R acetoin diffusion, periplasmatic, no gene assigned.
- Acetate [extracellular space] ⇌ Acetate [periplasm]. acetate diffusion extracellular to periplasm, no gene assigned.
- Acetate [periplasm] ⇌ Acetate [cytosol]. acetate transporter, periplasmatic, no gene assigned.
- Adenine [extracellular space] ⇌ Adenine [periplasm]. Adenine diffusion extracellular to periplasm, no gene assigned.
- Adenosine [extracellular space] ⇌ Adenosine [periplasm]. Adenosine diffusion extracellular to periplasm, no gene assigned.
- Adenosine [periplasm] + H+ [periplasm] ⇌ Adenosine [cytosol] + H+ [cytosol]. Adenosine Transport Cnt3, periplasmatic, no gene assigned.
- Adenosylcobalamin [extracellular space] ⇌ Adenosylcobalamin [periplasm]. Adenosylcobalamin diffusion extracellular to periplasm, no gene assigned.
- Adenosylcobalamin [periplasm] + ATP [cytosol] + H2O [cytosol] → Adenosylcobalamin [cytosol] + ADP [cytosol] + H+ [cytosol] + phosphate [cytosol]. Adenosylcobalamin transport via ABC system, periplasmatic, no gene assigned.
- L-alanyl-L-aspartate [extracellular space] ⇌ L-alanyl-L-aspartate [periplasm]. L-alanyl-L-aspartate diffusion extracellular to periplasm, no gene assigned.
- L-alanyl-L-aspartate [periplasm] + ATP [cytosol] + H2O [cytosol] → ADP [cytosol] + L-alanyl-L-aspartate [cytosol] + H+ [cytosol] + phosphate [cytosol]. L-alanyl-L-aspartate transport via ABC system, periplasmatic, no gene assigned.
- L-alanyl-L-glutamine [extracellular space] ⇌ L-alanyl-L-glutamine [periplasm]. L-alanyl-L-glutamine diffusion extracellular to periplasm, no gene assigned.
- L-alanyl-L-glutamine [periplasm] + ATP [cytosol] + H2O [cytosol] → ADP [cytosol] + L-alanyl-L-glutamine [cytosol] + H+ [cytosol] + phosphate [cytosol]. L-alanyl-L-glutamine transport via ABC system, periplasmatic, no gene assigned.
- L-alanyl-L-glutamate [extracellular space] ⇌ L-alanyl-L-glutamate [periplasm]. L-alanyl-L-glutamate diffusion extracellular to periplasm, no gene assigned.
- L-alanyl-L-glutamate [periplasm] + ATP [cytosol] + H2O [cytosol] → ADP [cytosol] + L-alanyl-L-glutamate [cytosol] + H+ [cytosol] + phosphate [cytosol]. L-alanyl-L-glutamate transport via ABC system, periplasmatic, no gene assigned.
- L-alanylglycine [extracellular space] ⇌ L-alanylglycine [periplasm]. L-alanylglycine diffusion extracellular to periplasm, no gene assigned.
- L-alanylglycine [periplasm] + ATP [cytosol] + H2O [cytosol] → ADP [cytosol] + L-alanylglycine [cytosol] + H+ [cytosol] + phosphate [cytosol]. L-alanylglycine transport via ABC system, periplasmatic, no gene assigned.
- L-alanyl-L-histidine [extracellular space] ⇌ L-alanyl-L-histidine [periplasm]. L-alanyl-L-histidine diffusion extracellular to periplasm, no gene assigned.
- L-alanyl-L-histidine [periplasm] + ATP [cytosol] + H2O [cytosol] → ADP [cytosol] + L-alanyl-L-histidine [cytosol] + H+ [cytosol] + phosphate [cytosol]. L-alanyl-L-histidine transport via ABC system, periplasmatic, no gene assigned.
- L-alanyl-L-leucine [extracellular space] ⇌ L-alanyl-L-leucine [periplasm]. L-alanyl-L-leucine diffusion extracellular to periplasm, no gene assigned.
- L-alanyl-L-leucine [periplasm] + ATP [cytosol] + H2O [cytosol] → ADP [cytosol] + L-alanyl-L-leucine [cytosol] + H+ [cytosol] + phosphate [cytosol]. L-alanyl-L-leucine transport via ABC system, periplasmatic, no gene assigned.
- L-alanyl-L-threonine [extracellular space] ⇌ L-alanyl-L-threonine [periplasm]. L-alanyl-L-threonine diffusion extracellular to periplasm, no gene assigned.
- L-alanyl-L-threonine [periplasm] + ATP [cytosol] + H2O [cytosol] → ADP [cytosol] + L-alanyl-L-threonine [cytosol] + H+ [cytosol] + phosphate [cytosol]. L-alanyl-L-threonine transport via ABC system, periplasmatic, no gene assigned.
- L-alanine [extracellular space] ⇌ L-alanine [periplasm]. L-alanine diffusion extracellular to periplasm, no gene assigned.
- L-alanine [periplasm] + Sodium [periplasm] ⇌ L-alanine [cytosol] + Sodium [cytosol]. Alanine-Sodium symporter, periplasmatic, no gene assigned.
- L-arabinose [extracellular space] ⇌ L-arabinose [periplasm]. L-arabinose diffusion extracellular to periplasm, no gene assigned.
- L-arabinose [periplasm] + ATP [cytosol] + H2O [cytosol] → ADP [cytosol] + L-arabinose [cytosol] + H+ [cytosol] + phosphate [cytosol]. L-arabinose transport via ABC system, periplasmatic (EC 3.6.3.17), no gene assigned.
- Arbutin [extracellular space] ⇌ Arbutin [periplasm]. Arbutin diffusion extracellular to periplasm, no gene assigned.
- Arbutin [periplasm] + Phosphoenolpyruvate [cytosol] → Arbutin 6-phosphate [cytosol] + Pyruvate [cytosol]. arbutin transport via PEP:Pyr PTS, periplasmatic, no gene assigned.
- L-arginine [extracellular space] ⇌ L-arginine [periplasm]. L-arginine diffusion extracellular to periplasm, no gene assigned.
- L-arginine [periplasm] + Ornithine [cytosol] ⇌ L-arginine [cytosol] + Ornithine [periplasm]. Y+Lat2 Utilized Transport, periplasmatic, no gene assigned.
- Ornithine [extracellular space] ⇌ Ornithine [periplasm]. Ornithine diffusion extracellular to periplasm, no gene assigned.
- Arsenobetaine [extracellular space] ⇌ Arsenobetaine [periplasm]. Arsenobetaine diffusion extracellular to periplasm, no gene assigned.
- Arsenobetaine [periplasm] + H+ [periplasm] ⇌ Arsenobetaine [cytosol] + H+ [cytosol]. arsenobetaine transport in via proton symport, periplasmatic, no gene assigned.
- L-aspartate [extracellular space] ⇌ L-aspartate [periplasm]. L-aspartate diffusion extracellular to periplasm, no gene assigned.
- L-aspartate [periplasm] + 2 H+ [periplasm] ⇌ L-aspartate [cytosol] + 2 H+ [cytosol]. Aspartate transport via proton symport (2 H), periplasmatic, no gene assigned.
- L-aspartate [periplasm] + 3 H+ [periplasm] → L-aspartate [cytosol] + 3 H+ [cytosol]. L-asparate transport via proton symport (3 H), periplasmatic, no gene assigned.
- Biotin [extracellular space] ⇌ Biotin [periplasm]. Biotin diffusion extracellular to periplasm, no gene assigned.
- Biotin [periplasm] ⇌ Biotin [cytosol]. Biotin uptake via permease (reversible), periplasmatic, no gene assigned.
- chenodeoxycholate [extracellular space] ⇌ chenodeoxycholate [periplasm]. chenodeoxycholate diffusion extracellular to periplasm, no gene assigned.
- calcium(2+) [extracellular space] ⇌ calcium(2+) [periplasm]. calcium(2+) diffusion extracellular to periplasm (EC 3.6.3.8), no gene assigned.
- calcium(2+) [periplasm] + H+ [cytosol] → calcium(2+) [cytosol] + H+ [periplasm]. Calcium transport via proton antiport, irreversible, periplasmatic, no gene assigned.
- Cob(I)alamin [extracellular space] ⇌ Cob(I)alamin [periplasm]. Cob(I)alamin diffusion extracellular to periplasm, no gene assigned.
- ATP [cytosol] + Cob(I)alamin [periplasm] + H2O [cytosol] → ADP [cytosol] + Cob(I)alamin [cytosol] + H+ [cytosol] + phosphate [cytosol]. Cob(1)alamin transport via ABC system, periplasmatic (EC 3.6.3.33), no gene assigned.
- Cob(II)alamin [extracellular space] ⇌ Cob(II)alamin [periplasm]. Cob(II)alamin diffusion extracellular to periplasm, no gene assigned.
- ATP [cytosol] + Cob(II)alamin [periplasm] + H2O [cytosol] → ADP [cytosol] + Cob(II)alamin [cytosol] + H+ [cytosol] + phosphate [cytosol]. Cob(II)alamin transport via ABC system, periplasmatic, no gene assigned.
- ATP [cytosol] + Cadmium [cytosol] + H2O [cytosol] → ADP [cytosol] + Cadmium [periplasm] + H+ [cytosol] + phosphate [cytosol]. cadmium transport out via ABC system, periplasmatic, no gene assigned.
- Cadmium [cytosol] + H+ [periplasm] + potassium [periplasm] ⇌ Cadmium [periplasm] + H+ [cytosol] + potassium [cytosol]. cadmium transport out via antiport, reversible, periplasmatic, no gene assigned.
- Cadmium [extracellular space] ⇌ Cadmium [periplasm]. Cadmium diffusion extracellular to periplasm, no gene assigned.
- potassium [periplasm] ⇌ potassium [cytosol]. potassium transport via uniport reversible (facilitated diffusion), periplasmatic, no gene assigned.
- H+ [periplasm] + potassium [cytosol] → H+ [cytosol] + potassium [periplasm]. potassium proton antiporter irreversible, periplasmatic, no gene assigned.
- potassium [extracellular space] ⇌ potassium [periplasm]. potassium diffusion extracellular to periplasm, no gene assigned.
- H+ [periplasm] + potassium [periplasm] + Zinc [cytosol] ⇌ H+ [cytosol] + potassium [cytosol] + Zinc [periplasm]. ZN2t4, periplasmatic, no gene assigned.
- Zinc [extracellular space] ⇌ Zinc [periplasm]. Zinc diffusion extracellular to periplasm, no gene assigned.
- ATP [cytosol] + H2O [cytosol] + Zinc [periplasm] → ADP [cytosol] + H+ [cytosol] + phosphate [cytosol] + Zinc [cytosol]. zinc transport via ABC system, periplasmatic (EC 3.6.3.5), no gene assigned.
- L-cysteinylglycine [extracellular space] ⇌ L-cysteinylglycine [periplasm]. L-cysteinylglycine diffusion extracellular to periplasm, no gene assigned.
- ATP [cytosol] + L-cysteinylglycine [periplasm] + H2O [cytosol] → ADP [cytosol] + L-cysteinylglycine [cytosol] + H+ [cytosol] + phosphate [cytosol]. L-cysteinylglycine transport via ABC system, periplasmatic, no gene assigned.
- Cholate [extracellular space] ⇌ Cholate [periplasm]. Cholate diffusion extracellular to periplasm, no gene assigned.
- Choline [extracellular space] ⇌ Choline [periplasm]. Choline diffusion extracellular to periplasm, no gene assigned.
- Choline [periplasm] + H+ [periplasm] ⇌ Choline [cytosol] + H+ [cytosol]. choline transport via proton symport, reversible, periplasmatic, no gene assigned.
- Citrate [extracellular space] ⇌ Citrate [periplasm]. Citrate diffusion extracellular to periplasm, no gene assigned.
- ATP [cytosol] + 2 Citrate [periplasm] + Fe3+ [periplasm] + H2O [cytosol] → ADP [cytosol] + 2 Citrate [cytosol] + Fe3+ [cytosol] + H+ [cytosol] + phosphate [cytosol]. iron (III) dicitrate transport via ABC system, periplasmatic, no gene assigned.
- Chloride [extracellular space] ⇌ Chloride [periplasm]. Chloride diffusion extracellular to periplasm, no gene assigned.
- Chloride [periplasm] ⇌ Chloride [cytosol]. Major Facilitator(MFS) TCDB:2.A.1.14.6, periplasmatic, no gene assigned.
- CO2 [extracellular space] ⇌ CO2 [periplasm]. carbon dioxide diffusion extracellular to periplasm, no gene assigned.
- CO2 [periplasm] ⇌ CO2 [cytosol]. CO2 Transporter via Diffusion, periplasmatic, no gene assigned.
- Co2+ [extracellular space] ⇌ Co2+ [periplasm]. Co2+ diffusion extracellular to periplasm, no gene assigned.
- Co2+ [cytosol] ⇌ Co2+ [periplasm]. cobalt transport in/out via permease (no H+), periplasmatic, no gene assigned.
- Cu2+ [extracellular space] ⇌ Cu2+ [periplasm]. Cu2+ diffusion extracellular to periplasm, no gene assigned.
- ATP [cytosol] + Cu2+ [periplasm] + H2O [cytosol] → ADP [cytosol] + Cu2+ [cytosol] + H+ [cytosol] + phosphate [cytosol]. Copper transport via ABC system, periplasmatic, no gene assigned.
- ATP [cytosol] + Cu2+ [cytosol] + H2O [cytosol] → ADP [cytosol] + Cu2+ [periplasm] + H+ [cytosol] + phosphate [cytosol]. Copper export via ATPase, periplasmatic, no gene assigned.
- Cytidine [extracellular space] ⇌ Cytidine [periplasm]. Cytidine diffusion extracellular to periplasm, no gene assigned.
- Cytidine [periplasm] + H+ [periplasm] ⇌ Cytidine [cytosol] + H+ [cytosol]. Cytidine Transport in via Proton Symport, Reversible, periplasmatic, no gene assigned.
- 2-deoxyadenosine [extracellular space] ⇌ 2-deoxyadenosine [periplasm]. 2-deoxyadenosine diffusion extracellular to periplasm, no gene assigned.
- 2-deoxyadenosine [periplasm] + H+ [periplasm] ⇌ 2-deoxyadenosine [cytosol] + H+ [cytosol]. deoxyadenosine transport in via proton symport reversible, periplasmatic, no gene assigned.
- deoxycholic acid [extracellular space] ⇌ deoxycholic acid [periplasm]. deoxycholic acid diffusion extracellular to periplasm, no gene assigned.
- Deoxycytidine [extracellular space] ⇌ Deoxycytidine [periplasm]. Deoxycytidine diffusion extracellular to periplasm, no gene assigned.
- Deoxycytidine [periplasm] + H+ [periplasm] ⇌ Deoxycytidine [cytosol] + H+ [cytosol]. deoxycytidine transport in via proton symport reversible, periplasmatic, no gene assigned.
- Gemcitabine [extracellular space] ⇌ Gemcitabine [periplasm]. Gemcitabine diffusion extracellular to periplasm, no gene assigned.
- Gemcitabine + H2O + H+ → 2,2-Difluorodeoxyuridine + Ammonium in the periplasm. Cytidine Deaminase (Gemcitabine), periplasmatic, no gene assigned.
- 2,2-Difluorodeoxyuridine [extracellular space] ⇌ 2,2-Difluorodeoxyuridine [periplasm]. 2,2-Difluorodeoxyuridine diffusion extracellular to periplasm, no gene assigned.
- glycochenodeoxycholate [extracellular space] ⇌ glycochenodeoxycholate [periplasm]. glycochenodeoxycholate diffusion extracellular to periplasm, no gene assigned.
- Deoxyguanosine [extracellular space] ⇌ Deoxyguanosine [periplasm]. Deoxyguanosine diffusion extracellular to periplasm, no gene assigned.
- Deoxyguanosine [periplasm] + H+ [periplasm] → Deoxyguanosine [cytosol] + H+ [cytosol]. deoxyguanosine transport in via proton symport, periplasmatic, no gene assigned.
- Deoxyinosine [extracellular space] ⇌ Deoxyinosine [periplasm]. Deoxyinosine diffusion extracellular to periplasm, no gene assigned.
- Deoxyinosine [periplasm] + H+ [periplasm] → Deoxyinosine [cytosol] + H+ [cytosol]. deoxyinosine transport in via proton symport, periplasmatic, no gene assigned.
- 2-deoxy-D-ribose [extracellular space] ⇌ 2-deoxy-D-ribose [periplasm]. 2-deoxy-D-ribose diffusion extracellular to periplasm, no gene assigned.
- ATP [cytosol] + 2-deoxy-D-ribose [periplasm] + H2O [cytosol] → ADP [cytosol] + 2-deoxy-D-ribose [cytosol] + H+ [cytosol] + phosphate [cytosol]. Deoxyribose transport via ABC system, periplasmatic, no gene assigned.
- Deoxyuridine [extracellular space] ⇌ Deoxyuridine [periplasm]. Deoxyuridine diffusion extracellular to periplasm, no gene assigned.
- Deoxyuridine [periplasm] + H+ [periplasm] → Deoxyuridine [cytosol] + H+ [cytosol]. deoxyuridine transport in via proton symport, periplasmatic, no gene assigned.
- Ethanol [extracellular space] ⇌ Ethanol [periplasm]. ethanol diffusion extracellular to periplasm, no gene assigned.
- Ethanol [periplasm] + H+ [periplasm] ⇌ Ethanol [cytosol] + H+ [cytosol]. ethanol reversible transport via proton symport, periplasmatic, no gene assigned.
- 5-Fluorocytosine [extracellular space] ⇌ 5-Fluorocytosine [periplasm]. 5-Fluorocytosine diffusion extracellular to periplasm, no gene assigned.
- 5-Fluorocytosine [periplasm] ⇌ 5-Fluorocytosine [cytosol]. 5-fluorocytosine transport via Faciliated Diffusion, periplasmatic, no gene assigned.
- Fe2+ [extracellular space] ⇌ Fe2+ [periplasm]. Fe2+ diffusion extracellular to periplasm, no gene assigned.
- ATP [cytosol] + Fe2+ [periplasm] + H2O [cytosol] → ADP [cytosol] + Fe2+ [cytosol] + H+ [cytosol] + phosphate [cytosol]. iron (II) transport via ABC system, periplasmatic, no gene assigned.
- Fe3+ [extracellular space] ⇌ Fe3+ [periplasm]. Fe3+ diffusion extracellular to periplasm, no gene assigned.
- ATP [cytosol] + Fe3+ [periplasm] + H2O [cytosol] → ADP [cytosol] + Fe3+ [cytosol] + H+ [cytosol] + phosphate [cytosol]. iron (III) transport via ABC system, periplasmatic (EC 3.6.3.30), no gene assigned.
- Ferrichrome [extracellular space] ⇌ Ferrichrome [periplasm]. Ferrichrome diffusion extracellular to periplasm, no gene assigned.
- ATP [cytosol] + Ferrichrome [periplasm] + H2O [cytosol] → ADP [cytosol] + Ferrichrome [cytosol] + H+ [cytosol] + phosphate [cytosol]. Ferrichrome transport via ABC module, periplasmatic (EC 3.6.3.34), no gene assigned.
- Formate [extracellular space] ⇌ Formate [periplasm]. Formate diffusion extracellular to periplasm, no gene assigned.
- Formate [periplasm] + H+ [periplasm] ⇌ Formate [cytosol] + H+ [cytosol]. formate transport in via proton symport, periplasmatic, no gene assigned.
- D-Fructose [extracellular space] ⇌ D-Fructose [periplasm]. D-Fructose diffusion extracellular to periplasm, no gene assigned.
- D-Fructose [periplasm] + Phosphoenolpyruvate [cytosol] → D-Fructose 1-phosphate [cytosol] + Pyruvate [cytosol]. D-fructose transport via PEP:Pyr PTS, periplasmatic, no gene assigned.
- L-Fucose 1-phosphate [extracellular space] ⇌ L-Fucose 1-phosphate [periplasm]. L-Fucose 1-phosphate diffusion extracellular to periplasm, no gene assigned.
- L-Fucose 1-phosphate [periplasm] + 2 phosphate [cytosol] ⇌ L-Fucose 1-phosphate [cytosol] + 2 phosphate [periplasm]. Fucose 1-phosphate transport via phosphate antiport, periplasmatic, no gene assigned.
- Fumarate [extracellular space] ⇌ Fumarate [periplasm]. Fumarate diffusion extracellular to periplasm, no gene assigned.
- Fumarate [periplasm] + 2 H+ [periplasm] → Fumarate [cytosol] + 2 H+ [cytosol]. Fumarate transport via proton symport (2 H), periplasmatic, no gene assigned.
- Fumarate [cytosol] ⇌ Fumarate [periplasm]. Fumarate transport via diffusion, periplasmatic, no gene assigned.
- D-Glucose 6-phosphate [extracellular space] ⇌ D-Glucose 6-phosphate [periplasm]. D-Glucose 6-phosphate diffusion extracellular to periplasm, no gene assigned.
- D-Glucose 6-phosphate [periplasm] + 2 phosphate [cytosol] → D-Glucose 6-phosphate [cytosol] + 2 phosphate [periplasm]. Glucose-6-phosphate transport via phosphate antiport, periplasmatic, no gene assigned.
- galactitol [extracellular space] ⇌ galactitol [periplasm]. galactitol diffusion extracellular to periplasm, no gene assigned.
- galactitol [periplasm] + Phosphoenolpyruvate [cytosol] → Galactitol 1-phosphate [cytosol] + Pyruvate [cytosol]. Galactitol transport via PEP:Pyr PTS, periplasmatic, no gene assigned.
- D-Galactose [extracellular space] ⇌ D-Galactose [periplasm]. D-Galactose diffusion extracellular to periplasm, no gene assigned.
- ATP [cytosol] + D-Galactose [periplasm] + H2O [cytosol] → ADP [cytosol] + D-Galactose [cytosol] + H+ [cytosol] + phosphate [cytosol]. D-galactose transport via ABC system, periplasmatic (EC 3.6.3.17), no gene assigned.
- D-Galactose [periplasm] ⇌ D-Galactose [cytosol]. Galactose Transport (Uniport), periplasmatic, no gene assigned.
- D-Glucosamine [extracellular space] ⇌ D-Glucosamine [periplasm]. D-Glucosamine diffusion extracellular to periplasm, no gene assigned.
- D-Glucosamine [periplasm] + Phosphoenolpyruvate [cytosol] → D-Glucosamine 6-phosphate [cytosol] + Pyruvate [cytosol]. D-glucosamine transport via PEP:Pyr PTS, periplasmatic, no gene assigned.
- glycolaldehyde [extracellular space] ⇌ glycolaldehyde [periplasm]. glycolaldehyde diffusion extracellular to periplasm, no gene assigned.
- glycolaldehyde [periplasm] ⇌ glycolaldehyde [cytosol]. Glycoaldehydye reversible transport, periplasmatic, no gene assigned.
- glycocholate [extracellular space] ⇌ glycocholate [periplasm]. Glycocholate diffusion extracellular to periplasm, no gene assigned.
- D-glucose [extracellular space] ⇌ D-glucose [periplasm]. D-glucose diffusion extracellular to periplasm, no gene assigned.
- ATP [cytosol] + D-glucose [periplasm] + H2O [cytosol] → ADP [cytosol] + D-glucose [cytosol] + H+ [cytosol] + phosphate [cytosol]. D-glucose transport via ABC system, periplasmatic (EC 3.6.3.17), no gene assigned.
- D-glucose [periplasm] + Phosphoenolpyruvate [cytosol] → D-Glucose 6-phosphate [cytosol] + Pyruvate [cytosol]. D-glucose transport via PEP:Pyr PTS, periplasmatic, no gene assigned.
- L-glutamine [extracellular space] ⇌ L-glutamine [periplasm]. L-glutamine diffusion extracellular to periplasm, no gene assigned.
- ATP [cytosol] + L-glutamine [periplasm] + H2O [cytosol] → ADP [cytosol] + L-glutamine [cytosol] + H+ [cytosol] + phosphate [cytosol]. L-glutamine transport via ABC system, periplasmatic (EC 3.6.3.21), no gene assigned.
- L-glutamate [extracellular space] ⇌ L-glutamate [periplasm]. L-glutamate diffusion extracellular to periplasm, no gene assigned.
- L-glutamate [periplasm] + Sodium [periplasm] ⇌ L-glutamate [cytosol] + Sodium [cytosol]. Na+/glutamate symport (reversible), periplasmatic, no gene assigned.
- Glycyl-L-asparagine [extracellular space] ⇌ Glycyl-L-asparagine [periplasm]. Glycyl-L-asparagine diffusion extracellular to periplasm, no gene assigned.
- ATP [cytosol] + Glycyl-L-asparagine [periplasm] + H2O [cytosol] → ADP [cytosol] + Glycyl-L-asparagine [cytosol] + H+ [cytosol] + phosphate [cytosol]. Glycyl-L-asparagine transport via ABC system, periplasmatic, no gene assigned.
- Glycyl-L-aspartate [extracellular space] ⇌ Glycyl-L-aspartate [periplasm]. Glycyl-L-aspartate diffusion extracellular to periplasm, no gene assigned.
- ATP [cytosol] + Glycyl-L-aspartate [periplasm] + H2O [cytosol] → ADP [cytosol] + Glycyl-L-aspartate [cytosol] + H+ [cytosol] + phosphate [cytosol]. Glycyl-L-aspartate transport via ABC system, periplasmatic, no gene assigned.
- glycine betaine [extracellular space] ⇌ glycine betaine [periplasm]. glycine betaine diffusion extracellular to periplasm, no gene assigned.
- ATP [cytosol] + glycine betaine [periplasm] + H2O [cytosol] → ADP [cytosol] + glycine betaine [cytosol] + H+ [cytosol] + phosphate [cytosol]. Glycine betaine transport via ABC system, periplasmatic, no gene assigned.
- glycine betaine [periplasm] + H+ [periplasm] ⇌ glycine betaine [cytosol] + H+ [cytosol]. Glycine betaine transport via proton symport, reversible, periplasmatic, no gene assigned.
- Glycerol 3-phosphate [extracellular space] ⇌ Glycerol 3-phosphate [periplasm]. Glycerol 3-phosphate diffusion extracellular to periplasm, no gene assigned.
- Glycerol 3-phosphate [periplasm] + H+ [periplasm] → Glycerol 3-phosphate [cytosol] + H+ [cytosol]. glycerol-3-phosphate transport in via proton symport irreversible, periplasmatic, no gene assigned.
- Gly-Cys [extracellular space] ⇌ Gly-Cys [periplasm]. Gly-Cys diffusion extracellular to periplasm, no gene assigned.
- ATP [cytosol] + Gly-Cys [periplasm] + H2O [cytosol] → ADP [cytosol] + Gly-Cys [cytosol] + H+ [cytosol] + phosphate [cytosol]. Gly-Cys ABC transporter, periplasmatic, no gene assigned.
- Glycerol [extracellular space] ⇌ Glycerol [periplasm]. Glycerol diffusion extracellular to periplasm, no gene assigned.
- Glycerol [cytosol] ⇌ Glycerol [periplasm]. Glycerol Transport via Channel, periplasmatic, no gene assigned.
- Glycyl-L-glutamine [extracellular space] ⇌ Glycyl-L-glutamine [periplasm]. Glycyl-L-glutamine diffusion extracellular to periplasm, no gene assigned.
- ATP [cytosol] + Glycyl-L-glutamine [periplasm] + H2O [cytosol] → ADP [cytosol] + Glycyl-L-glutamine [cytosol] + H+ [cytosol] + phosphate [cytosol]. Glycyl-L-glutamine transport via ABC system, periplasmatic, no gene assigned.
- Glycyl-L-glutamate [extracellular space] ⇌ Glycyl-L-glutamate [periplasm]. Glycyl-L-glutamate diffusion extracellular to periplasm, no gene assigned.
- ATP [cytosol] + Glycyl-L-glutamate [periplasm] + H2O [cytosol] → ADP [cytosol] + Glycyl-L-glutamate [cytosol] + H+ [cytosol] + phosphate [cytosol]. Glycyl-L-glutamate transport via ABC system, periplasmatic, no gene assigned.
- Glycylleucine [extracellular space] ⇌ Glycylleucine [periplasm]. Glycylleucine diffusion extracellular to periplasm, no gene assigned.
- Glycylleucine [periplasm] + H+ [periplasm] → Glycylleucine [cytosol] + H+ [cytosol]. Transport of Glycylleucine by the Apical Pept1 Amino Acid Transporters, periplasmatic, no gene assigned.
- Glycyl-L-methionine [extracellular space] ⇌ Glycyl-L-methionine [periplasm]. Glycyl-L-methionine diffusion extracellular to periplasm, no gene assigned.
- ATP [cytosol] + Glycyl-L-methionine [periplasm] + H2O [cytosol] → ADP [cytosol] + Glycyl-L-methionine [cytosol] + H+ [cytosol] + phosphate [cytosol]. Glycyl-L-methionine transport via ABC system, periplasmatic, no gene assigned.

Subsystem: Transport, periplasmatic